One carbon pool by folate in Fluviicola taffensis (strain DSM 16823 / RW262 / RW262)
Subsystem of Path2Models BMID000000141601, a genome-scale metabolic model of Fluviicola taffensis (strain DSM 16823 / RW262 / RW262). It holds 27 reactions and 24 genes.
The model assigns no subsystems; reactions are grouped by the KEGG pathway of their KEGG reaction, so a group may be only a fragment of its pathway. Arrows are two-way because the pipeline did not curate directions.

1. 5,10-Methylenetetrahydrofolate:dUMP C-methyltransferase, EC 2.1.1.45
   (6R)-5,10-methylenetetrahydrofolate + dUMP ⇌ dTMP + dihydrofolate(2-)  (intracellular)
   Genes: Fluta_0846 or MetaCyc_GHMH_863_MONOMER

2. 5,6,7,8-tetrahydrofolate:NAD+ oxidoreductase, EC 1.5.1.3
   H(+) + NADH(2-) + dihydrofolate(2-) ⇌ (6S)-5,6,7,8-tetrahydrofolate + NAD(+)  (intracellular)
   Genes: Fluta_0816

3. dihydrofolate:NAD+ oxidoreductase, EC 1.5.1.3
   H(+) + NADH(2-) + folate ⇌ dihydrofolate(2-) + NAD(+)  (intracellular)
   Genes: Fluta_0816

4. 5,6,7,8-tetrahydrofolate:NADP+ oxidoreductase, EC 1.5.1.3
   H(+) + dihydrofolate(2-) + NADPH ⇌ NADP(+) + (6S)-5,6,7,8-tetrahydrofolate  (intracellular)
   Genes: Fluta_0816 or MetaCyc_GHMH_831_MONOMER

5. dihydrofolate:NADP+ oxidoreductase, EC 1.5.1.3
   H(+) + NADPH + folate ⇌ dihydrofolate(2-) + NADP(+)  (intracellular)
   Genes: Fluta_0816

6. 5-methyltetrahydrofolate:NADP+ oxidoreductase, EC 1.5.1.20, 1.7.99.5
   H(+) + (6R)-5,10-methylenetetrahydrofolate + NADPH ⇌ 5-methyltetrahydrofolate(2-) + NADP(+)  (intracellular)
   Genes: Fluta_1600

7. 5-Methyltetrahydrofolate:L-homocysteine S-methyltransferase, EC 2.1.1.13, 2.1.1.14
   L-methionine zwitterion + (6S)-5,6,7,8-tetrahydrofolate ⇌ homocysteine zwitterion + 5-methyltetrahydrofolate(2-)  (intracellular)
   Genes: Fluta_1067 or Fluta_1068 or MetaCyc_GHMH_1087_MONOMER or MetaCyc_GHMH_1088_MONOMER

8. 5-methyltetrahydrofolate:NAD+ oxidoreductase, EC 1.5.1.20
   H(+) + NADH(2-) + (6R)-5,10-methylenetetrahydrofolate ⇌ 5-methyltetrahydrofolate(2-) + NAD(+)  (intracellular)
   Genes: Fluta_1600 or MetaCyc_GHMH_1625_MONOMER

9. 5-methyltetrahydrofolate:ferredoxin oxidoreductase, EC 1.5.7.1
   2 H(+) + 2 reduced ferredoxin + (6R)-5,10-methylenetetrahydrofolate ⇌ 2 oxidized ferredoxin + 5-methyltetrahydrofolate(2-)  (intracellular)
   Genes: Fluta_1600

10. Trimethylsulfonium:tetrahydrofolate N-methyltransferase, EC 2.1.1.19
   H(+) + 5-methyltetrahydrofolate(2-) + dimethyl sulfide ⇌ trimethylsulfonium + (6S)-5,6,7,8-tetrahydrofolate  (intracellular)

11. 10-Formyltetrahydrofolate:5'-phosphoribosylglycinamide formyltransferase, EC 2.1.2.2
   H(+) + N(2)-formyl-N(1)-(5-phospho-D-ribosyl)glycinamide(2-) + (6S)-5,6,7,8-tetrahydrofolate ⇌ 10-formyltetrahydrofolate(2-) + N(1)-(5-phospho-D-ribosyl)glycinamide(1-)  (intracellular)
   Genes: Fluta_1187 or Fluta_1897 or Fluta_1894 or MetaCyc_GHMH_1924_MONOMER

12. 10-Formyltetrahydrofolate:5'-phosphoribosyl-5-amino-4-imidazolecarboxamide formyltransferase, EC 2.1.2.3
   10-formyltetrahydrofolate(2-) + 5-amino-1-(5-phospho-D-ribosyl)imidazole-4-carboxamide(2-) ⇌ 5-formamido-1-(5-phospho-D-ribosyl)imidazole-4-carboxamide(2-) + (6S)-5,6,7,8-tetrahydrofolate  (intracellular)
   Genes: Fluta_1894 or Fluta_1187 or Fluta_1897 or MetaCyc_GHMH_1921_MONOMER

13. 5,10-Methylenetetrahydrofolate:glycine hydroxymethyltransferase, EC 2.1.2.1
   (6R)-5,10-methylenetetrahydrofolate + H2O + glycine ⇌ L-serine + (6S)-5,6,7,8-tetrahydrofolate  (intracellular)
   Genes: Fluta_2426 or Fluta_3952 or MetaCyc_GHMH_2463_MONOMER

14. S-aminomethyldihydrolipoylprotein:(6S)-tetrahydrofolate aminomethyltransferase (ammonia-forming), EC 2.1.2.10
   NH4(+) + dihydrolipoylprotein + (6R)-5,10-methylenetetrahydrofolate ⇌ (6S)-5,6,7,8-tetrahydrofolate + S(8)-aminomethyldihydrolipoylprotein  (intracellular)
   Genes: Fluta_3952 or Fluta_2426

15. R04326, EC 2.1.2.2
   H2O + N(1)-(5-phospho-D-ribosyl)glycinamide(1-) + (6R)-5,10-methenyltetrahydrofolate ⇌ 2 H(+) + N(2)-formyl-N(1)-(5-phospho-D-ribosyl)glycinamide(2-) + (6S)-5,6,7,8-tetrahydrofolate  (intracellular)
   Genes: Fluta_1187 or Fluta_1897

16. 10-Formyltetrahydrofolate:L-methionyl-tRNA N-formyltransferase, EC 2.1.2.9
   (6S)-5,6,7,8-tetrahydrofolate + N-formylmethionyl-tRNA(fMet) ⇌ 10-formyltetrahydrofolate(2-) + Met-tRNA(Met)  (intracellular)
   Genes: Fluta_0086 or Fluta_3588

17. 5,10-Methenyltetrahydrofolate 5-hydrolase (decyclizing), EC 3.5.4.9, 6.3.4.3
   H2O + (6R)-5,10-methenyltetrahydrofolate ⇌ H(+) + 10-formyltetrahydrofolate(2-)  (intracellular)
   Genes: Fluta_3278 or MetaCyc_GHMH_3323_MONOMER

18. Formate:tetrahydrofolate ligase (ADP-forming), EC 3.5.4.9, 6.3.4.3
   ATP + formate + (6S)-5,6,7,8-tetrahydrofolate ⇌ 10-formyltetrahydrofolate(2-) + ADP + phosphate  (intracellular)
   Genes: Fluta_1187 or Fluta_1894 or Fluta_1897 or MetaCyc_GHMH_3323_MONOMER

19. 10-Formyltetrahydrofolate amidohydrolase, EC 3.5.1.10
   H2O + 10-formyltetrahydrofolate(2-) ⇌ H(+) + formate + (6S)-5,6,7,8-tetrahydrofolate  (intracellular)

20. 5,6,7,8-tetrahydrofolate:NAD+ oxidoreductase, EC 1.5.1.3
   2 H(+) + 2 NADH(2-) + folate ⇌ (6S)-5,6,7,8-tetrahydrofolate + 2 NAD(+)  (intracellular)
   Genes: Fluta_0816

21. 5,10-methylenetetrahydrofolate:NAD+ oxidoreductase, EC 1.5.1.15, 1.5.1.5
   (6R)-5,10-methylenetetrahydrofolate + NAD(+) ⇌ NADH(2-) + (6R)-5,10-methenyltetrahydrofolate  (intracellular)
   Genes: Fluta_3278 or MetaCyc_GHMH_3323_MONOMER

22. 5,10-methylenetetrahydrofolate:NADP+ oxidoreductase, EC 1.5.1.5
   (6R)-5,10-methylenetetrahydrofolate + NADP(+) ⇌ (6R)-5,10-methenyltetrahydrofolate + NADPH  (intracellular)
   Genes: Fluta_3278 or MetaCyc_GHMH_3323_MONOMER

23. 5-Formyltetrahydrofolate cyclo-ligase (ADP-forming), EC 6.3.3.2
   H(+) + ATP + 5-Formyltetrahydrofolate ⇌ H(+) + (6R)-5,10-methenyltetrahydrofolate + ADP + phosphate  (intracellular)
   Genes: Fluta_1138

24. S-Aminomethyldihydrolipoylprotein:(6S)-tetrahydrofolate aminomethyltransferase (ammonia-forming), EC 2.1.2.10
   H2O + (6R)-5,10-methenyltetrahydrofolate ⇌ H(+) + 5-Formyltetrahydrofolate  (intracellular)
   Genes: Fluta_3952

25. 5,6,7,8-tetrahydrofolate:NADP+ oxidoreductase, EC 1.5.1.3
   2 H(+) + 2 NADPH + folate ⇌ 2 NADP(+) + (6S)-5,6,7,8-tetrahydrofolate  (intracellular)
   Genes: Fluta_0816

26. 5-Formiminotetrahydrofolate:L-glutamate N-formiminotransferase, EC 2.1.2.5, 4.3.1.4
   L-glutamate + 5-formimidoyltetrahydrofolate(2-) ⇌ N-formimidoyl-L-glutamate(1-) + (6S)-5,6,7,8-tetrahydrofolate  (intracellular)
   Genes: Fluta_4081

27. 5,10-Methylenetetrahydrofolate:D-alanine 2-hydroxymethyltransferase, EC 2.1.2.7
   D-alanine zwitterion + (6R)-5,10-methylenetetrahydrofolate + H2O ⇌ 2-methylserine zwitterion + (6S)-5,6,7,8-tetrahydrofolate  (intracellular)
   Genes: Fluta_2426 or Fluta_3952

Genes: Fluta_1187, Fluta_1897, Fluta_1894, MetaCyc_GHMH_1924_MONOMER, MetaCyc_GHMH_1921_MONOMER, Fluta_0846, MetaCyc_GHMH_863_MONOMER, Fluta_2426, Fluta_3952, MetaCyc_GHMH_2463_MONOMER, Fluta_1067, Fluta_1068, MetaCyc_GHMH_1087_MONOMER, MetaCyc_GHMH_1088_MONOMER, Fluta_0816, MetaCyc_GHMH_831_MONOMER, Fluta_1600, MetaCyc_GHMH_1625_MONOMER, Fluta_3278, MetaCyc_GHMH_3323_MONOMER, Fluta_1138, Fluta_0086, Fluta_3588, Fluta_4081